AGORA 1.03 Vibrio fluvialis 560: CoA synthesis
Organism: Vibrio fluvialis 560
13 reactions and 12 genes.

1. ATP:Pantothenate 4-Phosphotransferase (r0578)
   ATP + pantetheine ⇌ ADP + H+ + Pantetheine 4-phosphate  (cytosol)
   Genes: g.244760.CDS.721

2. Phosphopantetheine Adenylyltransferase (Ec 2.7.7.3) (PTPAT)
   ATP + H+ + Pantetheine 4-phosphate → Dephospho-CoA + Diphosphate  (cytosol)
   Genes: g.244760.CDS.1922

3. Dephospho Coenzyme A Kinase (DPCOAK), EC 2.7.1.24
   ATP + Dephospho-CoA → ADP + CoA + H+  (cytosol)
   Genes: g.244760.CDS.2416

4. 2 dehydropantoate formaldehyde lyase 3 methyl 2 oxobutanoate forming (2DHPL)
   2-Dehydropantoate ⇌ 3-methyl-2-oxobutanoate + formaldehyde  (cytosol)
   Genes: g.244760.CDS.2628

5. 3-methyl-2-oxobutanoate hydroxymethyltransferase (MOHMT), EC 2.1.2.11
   3-methyl-2-oxobutanoate + H2O + 5,10-Methylenetetrahydrofolate → 2-Dehydropantoate + 5,6,7,8-Tetrahydrofolate  (cytosol)
   Genes: ((g.244760.CDS.3720)) or ((g.244760.CDS.2628))

6. 2 dehydropantoate 2 reductase (DPRr)
   2-Dehydropantoate + H+ + NADPH ⇌ NADP+ + (R)-Pantoate  (cytosol)
   Genes: ((g.244760.CDS.2854)) or ((g.244760.CDS.2996 or g.244760.CDS.4303)) or ((g.244760.CDS.4303 or g.244760.CDS.2996))

7. pantothenate synthase (PANTS), EC 6.3.2.1
   beta-alanine + ATP + (R)-Pantoate → AMP + H+ + (R)-Pantothenate + Diphosphate  (cytosol)
   Genes: g.244760.CDS.3677

8. Pantothenate Kinase (PNTK), EC 2.7.1.33
   ATP + (R)-Pantothenate → D-4-Phosphopantothenate + ADP + H+  (cytosol)
   Genes: ((g.244760.CDS.721)) or ((g.244760.CDS.721))

9. Phosphopantothenate-Cysteine Ligase (PPNCL3), EC 6.3.2, 6.3.2.5
   D-4-Phosphopantothenate + ATP + L-cysteine → N-((R)-4-Phosphopantothenoyl)-L-cysteine + AMP + H+ + Diphosphate  (cytosol)
   Genes: g.244760.CDS.2582

10. Phosphopantothenoylcysteine Decarboxylase (PPCDC), EC 4.1.1.36
   N-((R)-4-Phosphopantothenoyl)-L-cysteine + H+ → CO2 + Pantetheine 4-phosphate  (cytosol)
   Genes: (g.244760.CDS.2582) and (g.244760.CDS.2582)

11. (R)-4-Phosphopantothenate:L-Cysteine Ligase Ec:6.3.2.5 (r0671)
   D-4-Phosphopantothenate + CTP + L-cysteine → N-((R)-4-Phosphopantothenoyl)-L-cysteine + CMP + H+ + Diphosphate  (cytosol)
   Genes: g.244760.CDS.2582

12. acyl-carrier protein synthase (ACPS1), EC 2.7.8.7
   apoprotein + CoA → acyl carrier protein + H+ + adenosine 3,5-bismonophosphate(4-)  (cytosol)
   Genes: g.244760.CDS.1936

13. [acyl-carrier-protein] phosphodiesterase (ACPpds), EC 3.1.4.14
   acyl carrier protein + H2O → apoprotein + H+ + Pantetheine 4-phosphate  (cytosol)
   Genes: g.244760.CDS.2464

Genes: g.244760.CDS.2628, g.244760.CDS.1936, g.244760.CDS.2464, g.244760.CDS.2416, g.244760.CDS.2854, g.244760.CDS.2996, g.244760.CDS.4303, g.244760.CDS.3720, g.244760.CDS.3677, g.244760.CDS.721, g.244760.CDS.2582, g.244760.CDS.1922